Histidine metabolism in Lactonifactor longoviformis
Subsystem of 341220.0 (lanl/friendlyNets), a genome-scale metabolic model of Lactonifactor longoviformis. It holds 11 reactions and 17 genes.
The model file names no subsystems; reactions are grouped by the subsystem or pathway that their identifiers have in BiGG, VMH, KEGG or MetaCyc, so a group may be only a fragment of its pathway.

1. 5-Amino-2-oxopentanoate:2-oxoglutarate aminotransferase, EC 2.6.1.9
   L-histidinol-phosphate + 2-Oxoglutarate ⇌ imidazole acetol-phosphate + L-Glutamate  (cytosol)
   Genes: WP_103711059.1

2. 1-(5-phospho-D-ribosyl)-ATP:diphosphate phospho-alpha-D-ribosyl-transferase, EC 2.4.2.17
   ATP + PRPP → Phosphoribosyl-ATP + PPi + H+  (cytosol)
   Genes: WP_072850968.1 or WP_072850966.1

3. Phosphoribosyl-ATP pyrophosphohydrolase, EC 3.6.1.31
   H2O + Phosphoribosyl-ATP → PPi + 2 H+ + Phosphoribosyl-AMP  (cytosol)
   Genes: WP_103711358.1 or WP_242975705.1

4. 1-(5-phospho-D-ribosyl)-AMP 1,6-hydrolase, EC 3.5.4.19
   Phosphoribosyl-AMP + H2O ⇌ phosphoribosylformiminoaicar-phosphate  (cytosol)
   Genes: WP_103711358.1 or WP_242975705.1

5. N-(5'-Phospho-D-ribosylformimino)-5-amino-1- (5''-phospho-D-ribosyl)-4-imidazolecarboxamide ketol-isomerase, EC 5.3.1.16
   H+ + phosphoribosylformiminoaicar-phosphate ⇌ phosphoribulosylformimino-AICAR-phosphate  (cytosol)
   Genes: WP_072853440.1

6. Imidazole-glycerol-3-phosphate synthase, EC 2.4.2.-, 4.1.3.-, 4.3.2.10
   L-Glutamine + phosphoribulosylformimino-AICAR-phosphate → D-erythro-imidazol-glycerol-phosphate + L-Glutamate + 2 H+ + AICAR  (cytosol)
   Genes: WP_072853147.1 or WP_072853150.1

7. D-erythro-1-(Imidazol-4-yl)glycerol 3-phosphate hydro-lyase, EC 4.2.1.19
   D-erythro-imidazol-glycerol-phosphate → H2O + imidazole acetol-phosphate  (cytosol)
   Genes: WP_072850971.1

8. L-Histidinol-phosphate phosphohydrolase, EC 3.1.3.15
   H2O + L-histidinol-phosphate → L-Histidinol + Phosphate  (cytosol)
   Genes: WP_072849916.1

9. L-Histidinol:NAD+ oxidoreductase, EC 1.1.1.23
   NAD + L-Histidinol ⇌ L-Histidinal + NADH + H+  (cytosol)
   Genes: WP_072850969.1

10. L-Histidinal:NAD+ oxidoreductase, EC 1.1.1.23
   H2O + NAD + L-Histidinal → L-Histidine + NADH + 2 H+  (cytosol)
   Genes: WP_072850969.1

11. Imidazole acetaldehyde:NAD+ oxidoreductase, EC 1.2.1.3
   Imidazole acetaldehyde + H2O + NAD → 4-Imidazoleacetate + NADH + 2 H+  (cytosol)
   Genes: WP_072851444.1 or WP_072853428.1 or WP_072854140.1 or WP_072848690.1 or WP_072850354.1 or WP_072853968.1